2-Oxocarboxylic acid metabolism - Chlamydophila parapsittaci
KEGG pathway cpaa01210
Organism: Chlamydophila parapsittaci (Prokaryotes > Bacteria > Chlamydiota > Chlamydia)
The steps and any description are KEGG's general ones. This genome's genes are matched to them by orthology.
Only part of this genome's gene assignments is listed here.
Class: Pathway map

2-Oxocarboxylic acids, also called 2-oxo acids and alpha-keto acids, are the most elementary set of metabolites that includes pyruvate (2-oxopropanoate), 2-oxobutanoate, oxaloacetate (2-oxosuccinate) and 2-oxoglutarate. This diagram illustrates the architecture of chain extension and modification reaction modules for 2-oxocarboxylic acids. The chain extension module RM001 is a tricarboxylic pathway where acetyl-CoA derived carbon is used to extend the chain length by one. The chain modification modules RM002 (including RM032) and RM033, together with a reductive amination step (RC00006 or RC00036), generate basic and branched-chain amino acids, respectively. The modification module RM030 is used in the biosynthesis of glucosinolates, a class of plant secondary metabolites, for conversion to oxime followed by addition of thio-glucose moiety. Furthermore, the chain extension from 2-oxoadipate to 2-oxosuberate is followed by coenzyme B biosynthesis in methonogenic archaea.

## Reactions
  4-Phospho-L-aspartate => L-Aspartate 4-semialdehyde. L-Aspartate 4-semialdehyde + Orthophosphate + NADP+ <=> 4-Phospho-L-aspartate + NADPH + H+ (R02291, EC 1.2.1.11). Catalysed by aspartate-semialdehyde dehydrogenase: asd (FI836_01135).
  Links 2-Oxoglutarate + L-Phenylalanine and L-Glutamate + Phenylpyruvate. L-Phenylalanine + 2-Oxoglutarate <=> Phenylpyruvate + L-Glutamate (R00694, EC 2.6.1.1). Catalysed by aspartate aminotransferase: FI836_02715.
  Links 2-Oxoglutarate + L-Tyrosine and L-Glutamate + 3-(4-Hydroxyphenyl)pyruvate. L-Tyrosine + 2-Oxoglutarate <=> 3-(4-Hydroxyphenyl)pyruvate + L-Glutamate (R00734, EC 2.6.1.1). Catalysed by aspartate aminotransferase: FI836_02715.
  2-Oxoglutarate => Succinyl-CoA. 2-Oxoglutarate + CoA + NAD+ <=> Succinyl-CoA + CO2 + NADH + H+ (R08549, EC 1.2.1.105). Catalysed by dihydrolipoyl dehydrogenase: lpdA (FI836_02280); 2-oxoglutarate dehydrogenase E2 component (dihydrolipoamide succinyltransferase): sucB (FI836_04855).
  2-Oxoadipate => Glutaryl-CoA. 2-Oxoadipate + CoA + NAD+ <=> Glutaryl-CoA + CO2 + NADH + H+ (R01933, EC 1.2.1.-). Catalysed by dihydrolipoyl dehydrogenase: lpdA; 2-oxoglutarate dehydrogenase E2 component (dihydrolipoamide succinyltransferase): sucB.
  Pyruvate => Acetyl-CoA. Pyruvate + CoA + NAD+ <=> Acetyl-CoA + CO2 + NADH + H+ (R00209, EC 1.2.1.104). Catalysed by pyruvate dehydrogenase E1 component subunit alpha: pdhA (FI836_00030); pyruvate dehydrogenase E1 component subunit beta: FI836_00025; dihydrolipoyl dehydrogenase: lpdA; pyruvate dehydrogenase E2 component (dihydrolipoyllysine-residue acetyltransferase): FI836_00020.
  3-Methyl-2-oxobutanoic acid => 2-Methylpropanoyl-CoA. 3-Methyl-2-oxobutanoic acid + CoA + NAD+ <=> 2-Methylpropanoyl-CoA + CO2 + NADH + H+ (R01210, EC 1.2.1.25). Catalysed by dihydrolipoyl dehydrogenase: lpdA; 2-oxoisovalerate dehydrogenase E1 component: FI836_04375.
  (S)-3-Methyl-2-oxopentanoic acid => (S)-2-Methylbutanoyl-CoA. (S)-3-Methyl-2-oxopentanoic acid + CoA + NAD+ <=> (S)-2-Methylbutanoyl-CoA + CO2 + NADH + H+ (R03171, EC 1.2.1.25). Catalysed by dihydrolipoyl dehydrogenase: lpdA; 2-oxoisovalerate dehydrogenase E1 component: FI836_04375.
  Oxaloacetate <=> L-Aspartate. L-Aspartate + 2-Oxoglutarate <=> Oxaloacetate + L-Glutamate (R00355, EC 2.6.1.1). Catalysed by aspartate aminotransferase: FI836_02715.
  4-Methyl-2-oxopentanoate => 3-Methylbutanoyl-CoA. 4-Methyl-2-oxopentanoate + CoA + NAD+ <=> 3-Methylbutanoyl-CoA + CO2 + NADH + H+ (R01651, EC 1.2.1.25). Catalysed by dihydrolipoyl dehydrogenase: lpdA; 2-oxoisovalerate dehydrogenase E1 component: FI836_04375.

## Modules complete in this genome
  Citrate cycle, second carbon oxidation, 2-oxoglutarate => oxaloacetate (M00011)
  Pyruvate oxidation, pyruvate => acetyl-CoA (M00307)
